Path2Models BMID000000142087: Biosynthesis of siderophore group nonribosomal peptides
Organism: Bacillus thuringiensis serovar kurstaki str. HD73
3 reactions and 4 genes.
The model assigns no subsystems; reactions are grouped by the KEGG pathway of their KEGG reaction, so a group may be only a fragment of its pathway. Arrows are two-way because the pipeline did not curate directions.

1. chorismate hydroxymutase, EC 5.4.4.2, 5.4.99.6
   chorismate(2-) <-> isochorismate(2-)  (intracellular)
   Genes: HD73_2590 or HD73_5173

2. Isochorismate pyruvate-hydrolase, EC 3.3.2.1
   H2O + isochorismate(2-) <-> 2,3-dihydroxy-2,3-dihydrobenzoate + pyruvate  (intracellular)
   Genes: HD73_2592

3. 2,3-dihydro-2,3-dihydroxybenzoate:NAD+ oxidoreductase, EC 1.3.1.28
   H(+) + NADH(2-) + 2,3-dihydroxybenzoate <-> 2,3-dihydroxy-2,3-dihydrobenzoate + NAD(+)  (intracellular)
   Genes: HD73_2589